Pathway: Tryptophan metabolism - Pantoea sp. SOD02
KEGG pathway panz00380
Organism: Pantoea sp. SOD02 (Prokaryotes > Bacteria > Enterobacteria > Pantoea)
Projected from a reference pathway through KEGG orthologs, so not all of it need apply to this organism.
Only part of this genome's gene assignments is listed here.
Class: Metabolism > Amino acid metabolism

Reactions:
3-Hydroxyanthranilate => Cinnavalininate. 2 3-Hydroxyanthranilate + 4 Oxygen <=> Cinnavalininate + 2 Superoxide + 2 Hydrogen peroxide + 2 H+ (R02670, EC 1.11.1.21, 1.11.1.6). Catalysed by catalase: NR302_01615, katE (NR302_08110); catalase-peroxidase: katG (NR302_04355).
2-Oxoadipate => Glutaryl-CoA. 2-Oxoadipate + CoA + NAD+ <=> Glutaryl-CoA + CO2 + NADH + H+ (R01933, EC 1.2.1.-). Catalysed by dihydrolipoyl dehydrogenase: lpdA (NR302_03810); 2-oxoglutarate dehydrogenase E2 component (dihydrolipoamide succinyltransferase): odhB (NR302_05895).
Crotonoyl-CoA => (S)-3-Hydroxybutanoyl-CoA. (S)-3-Hydroxybutanoyl-CoA <=> Crotonoyl-CoA + H2O (R03026, EC 4.2.1.17). Catalysed by 3-hydroxyacyl-CoA dehydrogenase / enoyl-CoA hydratase / 3-hydroxybutyryl-CoA epimerase: fadJ (NR302_13255); 3-hydroxyacyl-CoA dehydrogenase / enoyl-CoA hydratase / 3-hydroxybutyryl-CoA epimerase / enoyl-CoA isomerase: fadB (NR302_01020).
(S)-3-Hydroxybutanoyl-CoA => Acetoacetyl-CoA. (S)-3-Hydroxybutanoyl-CoA + NAD+ <=> Acetoacetyl-CoA + NADH + H+ (R01975, EC 1.1.1.35). Catalysed by 3-hydroxyacyl-CoA dehydrogenase / enoyl-CoA hydratase / 3-hydroxybutyryl-CoA epimerase: fadJ; 3-hydroxyacyl-CoA dehydrogenase / enoyl-CoA hydratase / 3-hydroxybutyryl-CoA epimerase / enoyl-CoA isomerase: fadB.
